# Biosynthesis of nucleotide sugars - Humibacter ginsenosidimutans
KEGG pathway huw01250
Organism: Humibacter ginsenosidimutans (Prokaryotes > Bacteria > Actinomycetota > Humibacter)
The steps and any description are KEGG's general ones. This genome's genes are matched to them by orthology.
Only part of this genome's gene assignments is listed here.
Class: Pathway map

[UDP-MurNAc biosynthesis, Fru-6P => UDP-MurNAc (module M00995, complete in this genome)]
1. D-Fructose 6-phosphate => D-Glucosamine 6-phosphate. L-Glutamine + D-Fructose 6-phosphate <=> L-Glutamate + D-Glucosamine 6-phosphate (R00768, EC 2.6.1.16). Catalysed by glutamine---fructose-6-phosphate transaminase (isomerizing): glmS (FPZ11_09340), FPZ11_16945.
2. D-Glucosamine 6-phosphate => alpha-D-Glucosamine 1-phosphate. alpha-D-Glucosamine 1-phosphate <=> D-Glucosamine 6-phosphate (R02060, EC 5.4.2.10). Catalysed by phosphoglucosamine mutase: FPZ11_09350.
3. alpha-D-Glucosamine 1-phosphate => N-Acetyl-alpha-D-glucosamine 1-phosphate. Acetyl-CoA + alpha-D-Glucosamine 1-phosphate <=> CoA + N-Acetyl-alpha-D-glucosamine 1-phosphate (R05332, EC 2.3.1.157). Catalysed by bifunctional UDP-N-acetylglucosamine pyrophosphorylase / glucosamine-1-phosphate N-acetyltransferase: glmU (FPZ11_06645).
4. N-Acetyl-alpha-D-glucosamine 1-phosphate => UDP-N-acetyl-alpha-D-glucosamine. UTP + N-Acetyl-alpha-D-glucosamine 1-phosphate <=> Diphosphate + UDP-N-acetyl-alpha-D-glucosamine (R00416, EC 2.7.7.23). Catalysed by bifunctional UDP-N-acetylglucosamine pyrophosphorylase / glucosamine-1-phosphate N-acetyltransferase: glmU.
5. UDP-N-acetyl-alpha-D-glucosamine => UDP-N-acetyl-3-(1-carboxyvinyl)-D-glucosamine. Phosphoenolpyruvate + UDP-N-acetyl-alpha-D-glucosamine <=> UDP-N-acetyl-3-(1-carboxyvinyl)-D-glucosamine + Orthophosphate (R00660, EC 2.5.1.7). Catalysed by UDP-N-acetylglucosamine 1-carboxyvinyltransferase: murA (FPZ11_04400).
6. UDP-N-acetyl-3-(1-carboxyvinyl)-D-glucosamine => UDP-N-acetylmuramate. UDP-N-acetylmuramate + NAD+ <=> UDP-N-acetyl-3-(1-carboxyvinyl)-D-glucosamine + NADH + H+ (R03191, EC 1.3.1.98). Catalysed by UDP-N-acetylmuramate dehydrogenase: FPZ11_16465. Alternatively: UDP-N-acetylmuramate + NADP+ <=> UDP-N-acetyl-3-(1-carboxyvinyl)-D-glucosamine + NADPH + H+ (R03192, EC 1.3.1.98). Catalysed by UDP-N-acetylmuramate dehydrogenase: FPZ11_16465.

[UDP-Glc biosynthesis, Glc => UDP-Glc (module M00549, complete in this genome)]
1. alpha-D-Glucose => alpha-D-Glucose 6-phosphate. ATP + alpha-D-Glucose <=> ADP + alpha-D-Glucose 6-phosphate (R01786, EC 2.7.1.2). Catalysed by glucokinase: FPZ11_00275, FPZ11_13530; glucokinase: FPZ11_01615, FPZ11_08650, FPZ11_08700, FPZ11_10255. Alternatively: Polyphosphate + alpha-D-Glucose <=> Polyphosphate + alpha-D-Glucose 6-phosphate (R02189, EC 2.7.1.63). Catalysed by polyphosphate glucokinase: FPZ11_03080.
2. alpha-D-Glucose 6-phosphate => D-Glucose 1-phosphate. D-Glucose 1-phosphate <=> alpha-D-Glucose 6-phosphate (R00959, EC 5.4.2.2). Catalysed by phosphoglucomutase: FPZ11_14140.
3. D-Glucose 1-phosphate => UDP-glucose. UTP + D-Glucose 1-phosphate <=> Diphosphate + UDP-glucose (R00289, EC 2.7.7.9). Catalysed by UTP--glucose-1-phosphate uridylyltransferase: galU (FPZ11_07980).

[dTDP-L-Rha biosynthesis, Glc-1P => dTDP-L-Rha (module M00793, complete in this genome)]
1. D-Glucose 1-phosphate => dTDP-glucose. dTTP + D-Glucose 1-phosphate <=> Diphosphate + dTDP-glucose (R02328, EC 2.7.7.24). Catalysed by glucose-1-phosphate thymidylyltransferase: rfbA (FPZ11_18290).
2. dTDP-glucose => dTDP-4-oxo-6-deoxy-D-glucose. dTDP-glucose <=> dTDP-4-oxo-6-deoxy-D-glucose + H2O (R06513, EC 4.2.1.46). Catalysed by dTDP-glucose 4,6-dehydratase: rfbB (FPZ11_18255).
3. dTDP-4-oxo-6-deoxy-D-glucose <=> dTDP-4-dehydro-beta-L-rhamnose (R06514, EC 5.1.3.13). Catalysed by dTDP-4-dehydrorhamnose 3,5-epimerase: FPZ11_18285.
4. dTDP-4-dehydro-beta-L-rhamnose => dTDP-L-rhamnose. dTDP-L-rhamnose + NADP+ <=> dTDP-4-dehydro-beta-L-rhamnose + NADPH + H+ (R02777, EC 1.1.1.133). Catalysed by dTDP-4-dehydrorhamnose reductase: rfbD (FPZ11_18250).

[GDP-Man biosynthesis, Fru-6P => GDP-Man (module M01000, complete in this genome)]
1. D-Fructose 6-phosphate <=> D-Mannose 6-phosphate. D-Mannose 6-phosphate <=> D-Fructose 6-phosphate (R00772, EC 5.3.1.8). Catalysed by mannose-6-phosphate isomerase: FPZ11_14610, manA (FPZ11_18390).
2. D-Mannose 6-phosphate <=> D-Mannose 1-phosphate (R01818, EC 5.4.2.8). Catalysed by phosphomannomutase: FPZ11_18050.
3. D-Mannose 1-phosphate => GDP-mannose. GTP + D-Mannose 1-phosphate <=> Diphosphate + GDP-mannose (R00885, EC 2.7.7.13). Catalysed by mannose-1-phosphate guanylyltransferase: FPZ11_17995.

[UDP-Gal biosynthesis, Gal => UDP-Gal (module M00554, complete in this genome)]
1. alpha-D-Galactose => alpha-D-Galactose 1-phosphate. ATP + alpha-D-Galactose <=> ADP + alpha-D-Galactose 1-phosphate (R01092, EC 2.7.1.6). Catalysed by galactokinase: galK (FPZ11_08595).
2. alpha-D-Galactose 1-phosphate => UDP-alpha-D-galactose. UDP-glucose + alpha-D-Galactose 1-phosphate <=> D-Glucose 1-phosphate + UDP-alpha-D-galactose (R00955, EC 2.7.7.12). Catalysed by UDPglucose--hexose-1-phosphate uridylyltransferase: galT (FPZ11_08590).

[UDP-Galf biosynthesis, UDP-Glc => UDP-Galf (module M01004, complete in this genome)]
1. UDP-glucose <=> UDP-alpha-D-galactose (R00291, EC 5.1.3.2). Catalysed by UDP-glucose 4-epimerase: galE (FPZ11_09550), FPZ11_17265, FPZ11_18170, FPZ11_18260, galE (FPZ11_18395).
2. UDP-alpha-D-galactose <=> UDP-alpha-D-galactofuranose (R00505, EC 5.4.99.9). Catalysed by UDP-galactopyranose mutase: glf (FPZ11_18300).

[Further reactions]
* N-Acetyl-D-mannosamine 6-phosphate => N-Acetylneuraminate 9-phosphate. N-Acetylneuraminate 9-phosphate + Orthophosphate <=> N-Acetyl-D-mannosamine 6-phosphate + Phosphoenolpyruvate + H2O (R04435, EC 2.5.1.56). Catalysed by N-acetylneuraminate synthase: FPZ11_09370.
* UDP-N-acetyl-2-amino-2-deoxy-D-glucuronate => UDP-2-acetamido-2-deoxy-alpha-D-ribo-hex-3-uluronate. UDP-N-acetyl-2-amino-2-deoxy-D-glucuronate + NAD+ <=> UDP-2-acetamido-2-deoxy-alpha-D-ribo-hex-3-uluronate + NADH + H+ (R10140, EC 1.1.1.335). Catalysed by UDP-N-acetyl-2-amino-2-deoxyglucuronate dehydrogenase: FPZ11_06520.
* N-Acetyl-D-mannosamine => N-Acetylneuraminate. N-Acetylneuraminate + Orthophosphate <=> N-Acetyl-D-mannosamine + Phosphoenolpyruvate + H2O (R01804, EC 2.5.1.56). Catalysed by N-acetylneuraminate synthase: FPZ11_09370.
* UDP-glucose => UDP-glucuronate. UDP-glucose + H2O + 2 NAD+ <=> UDP-glucuronate + 2 NADH + 2 H+ (R00286, EC 1.1.1.22). Catalysed by UDPglucose 6-dehydrogenase: FPZ11_13895.
* dTDP-6-deoxy-beta-L-talose <=> dTDP-L-rhamnose (R10279, EC 5.1.3.25). Catalysed by dTDP-L-rhamnose 4-epimerase: FPZ11_16415.
* alpha-D-Glucose 6-phosphate <=> D-Fructose 6-phosphate (R13199, EC 5.3.1.9). Catalysed by glucose-6-phosphate isomerase: FPZ11_10010.
* UDP-L-arabinose <=> UDP-L-arabinofuranose (R09009, EC 5.4.99.9). Catalysed by UDP-galactopyranose mutase: glf.

[Modules complete in this genome]
* UDP-Glc biosynthesis, Glc => UDP-Glc (M00549)
* UDP-Gal biosynthesis, Gal => UDP-Gal (M00554)
* dTDP-L-Rha biosynthesis, Glc-1P => dTDP-L-Rha (M00793)
* UDP-GlcNAc biosynthesis, prokaryotes, Fru-6P => UDP-GlcNAc (M00909)
* UDP-MurNAc biosynthesis, Fru-6P => UDP-MurNAc (M00995)
* UDP-Galf biosynthesis, UDP-Glc => UDP-Galf (M01004)
* GDP-Man biosynthesis, Fru-6P => GDP-Man (M01000)
